AGORA2 Enterococcus faecalis UAA904: Pyruvate metabolism
Organism: Enterococcus faecalis UAA904
20 reactions and 24 genes.

reaction | equation | compartment | EC | gene rule | PMID
ACALD: acetaldehyde dehydrogenase (acetylating) | Acetaldehyde + CoA + NAD+ <=> Acetyl-CoA + H+ + NADH | cytosol | 1.2.1.10 | SCM_RS11005 or SCM_RS06810 | -
ACCOACL: Acetyl-CoA:carbon-dioxide ligase (ADP-forming) | Acetyl-CoA + Carboxybiotin-carboxyl-carrier protein => Holocarboxylase (biotin covalent bound to Lys residue of apoC) + Malonyl-CoA | cytosol | 6.4.1.2 | SCM_RS15220 and SCM_RS15215 | -
POR4: Pyruvate-flavodoxin oxidoreductase (EC 1.2.7.-) | Acetyl-CoA + CO2 + Reduced ferredoxin <=> CoA + Oxidized ferredoxin + H+ + Pyruvate | cytosol | 1.2.7.1 | SCM_RS12765 or SCM_RS13985 | -
LDH_D: D-Lactate Dehydrogenase | D-lactate + NAD+ <=> H+ + NADH + Pyruvate | cytosol | 1.1.1.28 | SCM_RS08230 | -
PFL: pyruvate formate lyase | CoA + Pyruvate => Acetyl-CoA + Formate | cytosol | 2.3.1.54 | SCM_RS10950 or SCM_RS10945 | -
PTAr: phosphotransacetylase | Acetyl-CoA + phosphate <=> Acetyl phosphate + CoA | cytosol | 2.3.1.8 | SCM_RS07085 | -
ACKr: acetate kinase | Acetate + ATP <=> Acetyl phosphate + ADP | cytosol | 2.7.2.1 | SCM_RS12480 | -
ALCD19: alcohol dehydrogenase (glycerol) | D-Glyceraldehyde + H+ + NADH <=> Glycerol + NAD+ | cytosol | 1.1.1.1 | SCM_RS11940 or SCM_RS06810 or SCM_RS11050 | -
ALCD4: alcohol dehydrogenase (butanol) | butanol + NAD+ <=> Butanal + H+ + NADH | cytosol | 1.1.1.- | SCM_RS04295 and unknown gene | -
DHAPT: Dihydroxyacetone phosphotransferase | glycerone + Phosphoenolpyruvate => Dihydroxyacetone phosphate + Pyruvate | cytosol | 2.7.1.121 | SCM_RS10055 or SCM_RS10055 or SCM_RS10065 or SCM_RS10060 | -
MGSA: Methylglyoxal Synthase | Dihydroxyacetone phosphate => methylglyoxal + phosphate | cytosol | 4.2.3.3 | SCM_RS07005 | -
LGTHL: Lactoylglutathione Lyase | Reduced glutathione + methylglyoxal => (R)-S-lactoylglutathionate(1-) | cytosol | 4.4.1.5 | SCM_RS08985 | -
GLYOX: Hydroxyacylglutathione Hydrolase | H2O + (R)-S-lactoylglutathionate(1-) => Reduced glutathione + H+ + D-lactate | cytosol | 3.1.2.6 | SCM_RS13570 | -
D_LACD: D-Lactate dehydrogenase irreversible | 2 Ferricytochrome c + D-lactate => 2 Ferrocytochrome C + 2 H+ + Pyruvate | cytosol | 1.1.2.4, 1.1.2.5 | SCM_RS08230 | -
LDH_D2: D-lactate dehydrogenase | D-lactate + Ubiquinone-8 => Pyruvate + Ubiquinol-8 | cytosol | 1.1.2.4 | SCM_RS08230 | -
LCADi: Lactaldehyde Dehydrogenase | H2O + (S)-lactaldehyde + NAD+ => 2 H+ + L-lactate + NADH | cytosol | 1.2.1.22 | SCM_RS04575 | -
L_LACD: L-Lactate dehydrogenase, irreversible | 2 Ferricytochrome c + L-lactate => 2 Ferrocytochrome C + 2 H+ + Pyruvate | cytosol | - | SCM_RS04580 or SCM_RS05555 | -
L_LACD2: L-Lactate dehydrogenase (ubiquinone) | L-lactate + Ubiquinone-8 => Pyruvate + Ubiquinol-8 | cytosol | 1.1.2.3 | SCM_RS05555 or SCM_RS04580 | -
L_LACD3: L-Lactate dehydrogenase (menaquinone) | L-lactate + Menaquinone 8 => Menaquinol 8 + Pyruvate | cytosol | 1.1.2.3 | SCM_RS04580 or SCM_RS05555 | -
ME2: Malic Enzyme (NADP) | L-malate + NADP+ => CO2 + NADPH + Pyruvate | cytosol | 1.1.1.40 | SCM_RS09310 | -